One subsystem of AGORA 1.03 Pseudomonas aeruginosa NCGM2.S1, a genome-scale metabolic model of Pseudomonas aeruginosa NCGM2.S1: 13 reactions and 13 genes.

1. 5aizc decarboxylase
   5-amino-1-(5-phospho-D-ribosyl)imidazole-4-carboxylate + proton => 5-amino-1-(5-phospho-D-ribosyl)imidazole + carbon dioxide  (cytosol)
   Genes: 1089456.5.peg.6176 or 1089456.5.peg.6177

2. Adenosine Deaminase, EC 3.5.4.4
   Adenosine + Water + proton => Inosine + Ammonium  (cytosol)
   Genes: 1089456.5.peg.158

3. Purine-Nucleoside Phosphorylase (Inosine), EC 2.4.2.1, 2.4.2.15
   Inosine + hydrogenphosphate <=> Hypoxanthine + alpha-D-Ribose 1-phosphate  (cytosol)
   Genes: 1089456.5.peg.300

4. Purine-Nucleoside Phosphorylase (Deoxyinosine), EC 2.4.2.1, 2.4.2.4
   Deoxyinosine + hydrogenphosphate <=> 2-Deoxy-D-ribose 1-phosphate + Hypoxanthine  (cytosol)
   Genes: 1089456.5.peg.300

5. Purine-Nucleoside Phosphorylase (Deoxyadenosine), EC 2.4.2.1
   2-deoxyadenosine + hydrogenphosphate <=> 2-Deoxy-D-ribose 1-phosphate + Adenine  (cytosol)
   Genes: 1089456.5.peg.300

6. Purine-Nucleoside Phosphorylase (Deoxyguanosine), EC 2.4.2.1, 2.4.2.4
   Deoxyguanosine + hydrogenphosphate <=> 2-Deoxy-D-ribose 1-phosphate + Guanine  (cytosol)
   Genes: 1089456.5.peg.300

7. Guanine Deaminase, EC 3.5.4.3
   Guanine + Water + proton => Ammonium + Xanthine  (cytosol)
   Genes: 1089456.5.peg.2388 or 1089456.5.peg.141

8. xanthine phosphoribosyltransferase, EC 2.4.2.22, 2.4.2.8
   5-Phospho-alpha-D-ribose 1-diphosphate + Xanthine => Diphosphate + Xanthosine 5-phosphate  (cytosol)
   Genes: 1089456.5.peg.938 or 1089456.5.peg.6045

9. Xanthine:NAD+ Oxidoreductase
   Water + Nicotinamide adenine dinucleotide + Xanthine => proton + Nicotinamide adenine dinucleotide - reduced + Urate  (cytosol)
   Genes: (1089456.5.peg.2391 and 1089456.5.peg.2390 and 1089456.5.peg.2391) or 1089456.5.peg.2834

10. Purine-Nucleoside Phosphorylase (Guanosine), EC 2.4.2.1, 2.4.2.15
   Guanosine + hydrogenphosphate <=> Guanine + alpha-D-Ribose 1-phosphate  (cytosol)
   Genes: 1089456.5.peg.300

11. adenosine hydrolase, EC 3.2.2.1, 3.2.2.7, 3.2.2.8
   Adenosine + Water => Adenine + D-ribose  (cytosol)
   Genes: 1089456.5.peg.151

12. Allantoate amidinohydrolase
   allantoate + Water <=> (-)-Ureidoglycolate + Urea  (cytosol)
   Genes: 1089456.5.peg.2381

13. 5-Nucleotidase (IMP), EC 3.1.3.5, 3.1.3.99
   Water + IMP => Inosine + hydrogenphosphate  (cytosol)

Genes: 1089456.5.peg.6176, 1089456.5.peg.6177, 1089456.5.peg.158, 1089456.5.peg.151, 1089456.5.peg.2381, 1089456.5.peg.2388, 1089456.5.peg.141, 1089456.5.peg.300, 1089456.5.peg.938, 1089456.5.peg.6045, 1089456.5.peg.2391, 1089456.5.peg.2390, 1089456.5.peg.2834

Subsystem: Purine catabolism